Methylglyoxal Metabolism in Escherichia coli (genome 562.61488)
Subsystem of BiGGr 562_61488, a genome-scale metabolic model of Escherichia coli (genome 562.61488). It holds 9 reactions and 13 genes.
The model file names no subsystems; reactions are grouped by the subsystem or pathway that their identifiers have in BiGG, VMH, KEGG or MetaCyc, so a group may be only a fragment of its pathway.

reaction | equation | compartment | EC | gene rule | PMID
MGSA: methylglyoxal synthase | glycerone phosphate(2-) => methylglyoxal + phosphate | cytosol | 4.2.3.3 | EEGBOGML_03087 | -
LGTHL: lactoylglutathione lyase | glutathionate(1-) + methylglyoxal => (R)-S-lactoylglutathionate(1-) | cytosol | 4.4.1.5 | EEGBOGML_02374 | -
GLYOX: hydroxyacylglutathione hydrolase | H2O + (R)-S-lactoylglutathionate(1-) => glutathionate(1-) + hydron + (R)-lactate | cytosol | 3.1.2.6 | EEGBOGML_00978 | -
ALR2: aldose reductase (methylglyoxal) | hydron + methylglyoxal + NADPH(4-) => hydroxyacetone + NADP(3-) | cytosol | 1.1.1, 1.1.1.- | EEGBOGML_04280 or EEGBOGML_00973 or EEGBOGML_02192 or EEGBOGML_04271 or (EEGBOGML_01094 and EEGBOGML_01097 and EEGBOGML_00970) | -
LALDO3: L-Lactaldehyde:NADP+ 1-oxidoreductase | hydron + methylglyoxal + NADPH(4-) => (S)-lactaldehyde + NADP(3-) | cytosol | 1.1.1.283, 1.2.1.49 | - | -
LALDO2x: D-Lactaldehyde:NAD+ 1-oxidoreductase | hydron + methylglyoxal + NADH(2-) => (R)-lactaldehyde + NAD(1-) | cytosol | 1.1.1.78, 1.1.1.79 | EEGBOGML_00238 | -
ALR2x: aldose reductase (methylglyoxal) (nadh) | hydron + methylglyoxal + NADH(2-) => hydroxyacetone + NAD(1-) | cytosol | - | EEGBOGML_02202 | -
GLYOX3: glyoxalase III | H2O + methylglyoxal => hydron + (R)-lactate | cytosol | 4.2.1.130 | EEGBOGML_01973 | -
AACTOOR: Aminoacetone:oxygen oxidoreductase(deaminating)(flavin-containing) | ammonioacetone + H2O + dioxygen => hydrogen peroxide + methylglyoxal + ammonium | cytosol | 1.4.3.21, 1.4.3.4, 1.4.3.6 | - | -

Genes: EEGBOGML_03087, EEGBOGML_02374, EEGBOGML_01973, EEGBOGML_00978, EEGBOGML_04280, EEGBOGML_00973, EEGBOGML_02192, EEGBOGML_04271, EEGBOGML_01094, EEGBOGML_01097, EEGBOGML_00970, EEGBOGML_00238, EEGBOGML_02202